Folate transport and metabolism - Salmonella bongori N268-08
KEGG pathway sbz04981
Organism: Salmonella bongori N268-08 (Prokaryotes > Bacteria > Enterobacteria > Salmonella)
Projected from a reference pathway through KEGG orthologs, so not all of it need apply to this organism.
Class: Organismal Systems > Digestive system

Genes:
  A464_77: Dihydrofolate reductase [K00287; EC 1.5.1.3]
  A464_326: Homocysteine S-methyl transferase [K00547; EC 2.1.1.10]
  A464_4199: 5-methyltetrahydrofolate--homocysteinemethyl transferase [K00548; EC 2.1.1.13]
  A464_3017: Thymidylate synthase [K00560; EC 2.1.1.45]
  A464_2667: Serine hydroxymethyl transferase [K00600; EC 2.1.2.1]
  A464_3071: 5-formyltetrahydrofolate cyclo-ligase [K01934; EC 6.3.3.2]
